Pathway: Riboflavin metabolism - Brucella abortus bv. 6 870
KEGG pathway babr00740
Organism: Brucella abortus bv. 6 870 (Prokaryotes > Bacteria > Alphaproteobacteria > Brucella)
Derived from the reference map by orthology, which does not show that the pathway is active here.
Class: Metabolism > Metabolism of cofactors and vitamins

Riboflavin biosynthesis, plants and bacteria, GTP => riboflavin/FMN/FAD (module M00125, partly present)
1) GTP => 2,5-Diamino-6-(5-phospho-D-ribosylamino)pyrimidin-4(3H)-one. GTP + 4 H2O <=> Formate + 2,5-Diamino-6-(5-phospho-D-ribosylamino)pyrimidin-4(3H)-one + 2 Orthophosphate (R00425, EC 3.5.4.25). Catalysed by 3,4-dihydroxy 2-butanone 4-phosphate synthase / GTP cyclohydrolase II: ribB (DO74_1423).
2) 2,5-Diamino-6-(5-phospho-D-ribosylamino)pyrimidin-4(3H)-one => 5-Amino-6-(5'-phosphoribosylamino)uracil. 2,5-Diamino-6-(5-phospho-D-ribosylamino)pyrimidin-4(3H)-one + H2O <=> 5-Amino-6-(5'-phosphoribosylamino)uracil + Ammonia (R03459, EC 3.5.4.26). Catalysed by diaminohydroxyphosphoribosylaminopyrimidine deaminase / 5-amino-6-(5-phosphoribosylamino)uracil reductase: ribD (DO74_1105).
3) 5-Amino-6-(5'-phosphoribosylamino)uracil => 5-Amino-6-(5'-phospho-D-ribitylamino)uracil. 5-Amino-6-(5'-phospho-D-ribitylamino)uracil + NADP+ <=> 5-Amino-6-(5'-phosphoribosylamino)uracil + NADPH + H+ (R03458, EC 1.1.1.193). Catalysed by diaminohydroxyphosphoribosylaminopyrimidine deaminase / 5-amino-6-(5-phosphoribosylamino)uracil reductase: ribD.
4) 5-Amino-6-(5'-phospho-D-ribitylamino)uracil => 5-Amino-6-(1-D-ribitylamino)uracil. Reaction R07280. No gene is listed for this step.
5) New starting compound: D-Ribulose 5-phosphate => L-3,4-Dihydroxybutan-2-one 4-phosphate. D-Ribulose 5-phosphate <=> L-3,4-Dihydroxybutan-2-one 4-phosphate + Formate (R07281, EC 4.1.99.12). Catalysed by 3,4-dihydroxy 2-butanone 4-phosphate synthase / GTP cyclohydrolase II: ribB.
6) 5-Amino-6-(1-D-ribitylamino)uracil + L-3,4-Dihydroxybutan-2-one 4-phosphate => 6,7-Dimethyl-8-(D-ribityl)lumazine. 5-Amino-6-(1-D-ribitylamino)uracil + L-3,4-Dihydroxybutan-2-one 4-phosphate <=> 6,7-Dimethyl-8-(D-ribityl)lumazine + 2 H2O + Orthophosphate (R04457, EC 2.5.1.78). Catalysed by 6,7-dimethyl-8-ribityllumazine synthase: ribH (DO74_1103), ribH2 (DO74_2938).
7) 6,7-Dimethyl-8-(D-ribityl)lumazine => Riboflavin. 2 6,7-Dimethyl-8-(D-ribityl)lumazine <=> Riboflavin + 5-Amino-6-(1-D-ribitylamino)uracil (R00066, EC 2.5.1.9). Catalysed by riboflavin synthase: ribE (DO74_1104).
8) Riboflavin => FMN. ATP + Riboflavin <=> ADP + FMN (R00549, EC 2.7.1.26). Catalysed by riboflavin kinase / FMN adenylyltransferase: ribF (DO74_2258).
9) FMN => FAD. ATP + FMN <=> Diphosphate + FAD (R00161, EC 2.7.7.2). Catalysed by riboflavin kinase / FMN adenylyltransferase: ribF.

Further reactions
Reduced FMN => Dimethylbenzimidazole. Reduced FMN + Oxygen <=> Dimethylbenzimidazole + D-Erythrose 4-phosphate + H2O (R09083, EC 1.13.11.79). Catalysed by 5,6-dimethylbenzimidazole synthase: bluB (DO74_2595).
Dimethylallyl phosphate + Reduced FMN => Prenylated FMNH2. Dimethylallyl phosphate + Reduced FMN <=> Prenylated FMNH2 + Orthophosphate (R11225, EC 2.5.1.129). Catalysed by flavin prenyltransferase: DO74_2172.
